Transport, periplasmatic in Bacteroides sp 3 1 23 (part 5 of 5)
Subsystem of AGORA2 Bacteroides sp 3 1 23, a genome-scale metabolic model of Bacteroides sp 3 1 23, version 2.01. It holds 847 reactions.

- R-6-Hydroxywarfarin [cytosol] => R-6-Hydroxywarfarin [periplasm]. beta-glucuronidase reaction product export R-6-Hydroxywarfarin, periplasmatic, no gene assigned.
- R-6-Hydroxywarfarin [extracellular space] <=> R-6-Hydroxywarfarin [periplasm]. R-6-Hydroxywarfarin diffusion extracellular to periplasm, no gene assigned.
- R-7-Hydroxy Warfarin Glucuronate [extracellular space] <=> R-7-Hydroxy Warfarin Glucuronate [periplasm]. R-7-Hydroxy Warfarin Glucuronate diffusion extracellular to periplasm, no gene assigned.
- R-7-Hydroxy Warfarin Glucuronate [periplasm] + proton [periplasm] => R-7-Hydroxy Warfarin Glucuronate [cytosol] + proton [cytosol]. Glucuronate transport in via proton symport R-7-Hydroxy Warfarin Glucuronate, periplasmatic, no gene assigned.
- R-7-Hydroxywarfarin [cytosol] => R-7-Hydroxywarfarin [periplasm]. beta-glucuronidase reaction product export R-7-Hydroxywarfarin, periplasmatic, no gene assigned.
- R-7-Hydroxywarfarin [extracellular space] <=> R-7-Hydroxywarfarin [periplasm]. R-7-Hydroxywarfarin diffusion extracellular to periplasm, no gene assigned.
- R-8-Hydroxywarfarin Glucuronate [extracellular space] <=> R-8-Hydroxywarfarin Glucuronate [periplasm]. R-8-Hydroxywarfarin Glucuronate diffusion extracellular to periplasm, no gene assigned.
- R-8-Hydroxywarfarin Glucuronate [periplasm] + proton [periplasm] => R-8-Hydroxywarfarin Glucuronate [cytosol] + proton [cytosol]. Glucuronate transport in via proton symport R-8-Hydroxywarfarin Glucuronate, periplasmatic, no gene assigned.
- R-8-Hydroxywarfarin [cytosol] => R-8-Hydroxywarfarin [periplasm]. beta-glucuronidase reaction product export R-8-Hydroxywarfarin, periplasmatic, no gene assigned.
- R-8-Hydroxywarfarin [extracellular space] <=> R-8-Hydroxywarfarin [periplasm]. R-8-Hydroxywarfarin diffusion extracellular to periplasm, no gene assigned.
- Sb-611855 (Intermediate Of M3) [cytosol] => Sb-611855 (Intermediate Of M3) [periplasm]. beta-glucuronidase reaction product export Sb-611855 (Intermediate Of M3), periplasmatic, no gene assigned.
- Sb-611855 (Intermediate Of M3) [extracellular space] <=> Sb-611855 (Intermediate Of M3) [periplasm]. Sb-611855 (Intermediate Of M3) diffusion extracellular to periplasm, no gene assigned.
- Sb_Y (Intermediate Of M4) [cytosol] => Sb_Y (Intermediate Of M4) [periplasm]. beta-glucuronidase reaction product export Sb_Y (Intermediate Of M4), periplasmatic, no gene assigned.
- Sb_Y (Intermediate Of M4) [extracellular space] <=> Sb_Y (Intermediate Of M4) [periplasm]. Sb_Y (Intermediate Of M4) diffusion extracellular to periplasm, no gene assigned.
- SCH 488128 [extracellular space] <=> SCH 488128 [periplasm]. SCH 488128 diffusion extracellular to periplasm, no gene assigned.
- proton [periplasm] + SCH 488128 [periplasm] => proton [cytosol] + SCH 488128 [cytosol]. Glucuronate transport in via proton symport SCH 488128, periplasmatic, no gene assigned.
- SCH 57871 Glucuronide [extracellular space] <=> SCH 57871 Glucuronide [periplasm]. SCH 57871 Glucuronide diffusion extracellular to periplasm, no gene assigned.
- proton [periplasm] + SCH 57871 Glucuronide [periplasm] => proton [cytosol] + SCH 57871 Glucuronide [cytosol]. Glucuronate transport in via proton symport SCH 57871 Glucuronide, periplasmatic, no gene assigned.
- SCH 57871 [cytosol] => SCH 57871 [periplasm]. beta-glucuronidase reaction product export SCH 57871, periplasmatic, no gene assigned.
- SCH 57871 [extracellular space] <=> SCH 57871 [periplasm]. SCH 57871 diffusion extracellular to periplasm, no gene assigned.
- Nw 1689 Acyl Glucuronide [extracellular space] <=> Nw 1689 Acyl Glucuronide [periplasm]. Nw 1689 Acyl Glucuronide diffusion extracellular to periplasm, no gene assigned.
- proton [periplasm] + Nw 1689 Acyl Glucuronide [periplasm] => proton [cytosol] + Nw 1689 Acyl Glucuronide [cytosol]. Glucuronate transport in via proton symport Nw 1689 Acyl Glucuronide, periplasmatic, no gene assigned.
- Nw 1689 (N-Dealkylated Safinamide) [cytosol] => Nw 1689 (N-Dealkylated Safinamide) [periplasm]. beta-glucuronidase reaction product export Nw 1689 (N-Dealkylated Safinamide), periplasmatic, no gene assigned.
- Nw 1689 (N-Dealkylated Safinamide) [extracellular space] <=> Nw 1689 (N-Dealkylated Safinamide) [periplasm]. Nw 1689 (N-Dealkylated Safinamide) diffusion extracellular to periplasm, no gene assigned.
- Sulfathiazole Glucuronide [extracellular space] <=> Sulfathiazole Glucuronide [periplasm]. Sulfathiazole Glucuronide diffusion extracellular to periplasm, no gene assigned.
- proton [periplasm] + Sulfathiazole Glucuronide [periplasm] => proton [cytosol] + Sulfathiazole Glucuronide [cytosol]. Glucuronate transport in via proton symport Sulfathiazole Glucuronide, periplasmatic, no gene assigned.
- Sulfathiazole [cytosol] => Sulfathiazole [periplasm]. beta-glucuronidase reaction product export Sulfathiazole, periplasmatic, no gene assigned.
- Sulfathiazole [extracellular space] <=> Sulfathiazole [periplasm]. Sulfathiazole diffusion extracellular to periplasm, no gene assigned.
- simvastatin-acyl-glucuronide [extracellular space] <=> simvastatin-acyl-glucuronide [periplasm]. simvastatin-acyl-glucuronide diffusion extracellular to periplasm, no gene assigned.
- proton [periplasm] + simvastatin-acyl-glucuronide [periplasm] => proton [cytosol] + simvastatin-acyl-glucuronide [cytosol]. Glucuronate transport in via proton symport simvastatin-acyl-glucuronide, periplasmatic, no gene assigned.
- 2-Sulfamoylacetylphenol Glucuronide [extracellular space] <=> 2-Sulfamoylacetylphenol Glucuronide [periplasm]. 2-Sulfamoylacetylphenol Glucuronide diffusion extracellular to periplasm, no gene assigned.
- proton [periplasm] + 2-Sulfamoylacetylphenol Glucuronide [periplasm] => proton [cytosol] + 2-Sulfamoylacetylphenol Glucuronide [cytosol]. Glucuronate transport in via proton symport 2-Sulfamoylacetylphenol Glucuronide, periplasmatic, no gene assigned.
- 2-Sulfamoylacetylphenol [cytosol] => 2-Sulfamoylacetylphenol [periplasm]. beta-glucuronidase reaction product export 2-Sulfamoylacetylphenol, periplasmatic, no gene assigned.
- 2-Sulfamoylacetylphenol [extracellular space] <=> 2-Sulfamoylacetylphenol [periplasm]. 2-Sulfamoylacetylphenol diffusion extracellular to periplasm, no gene assigned.
- simvastatin dihydroxy acid form [cytosol] => simvastatin dihydroxy acid form [periplasm]. beta-glucuronidase reaction product export simvastatin dihydroxy acid form, periplasmatic, no gene assigned.
- simvastatin dihydroxy acid form [extracellular space] <=> simvastatin dihydroxy acid form [periplasm]. simvastatin dihydroxy acid form diffusion extracellular to periplasm, no gene assigned.
- SN38 glucuronide [extracellular space] <=> SN38 glucuronide [periplasm]. SN38 glucuronide diffusion extracellular to periplasm, no gene assigned.
- proton [periplasm] + SN38 glucuronide [periplasm] => proton [cytosol] + SN38 glucuronide [cytosol]. Glucuronate transport in via proton symport SN38 glucuronide, periplasmatic, no gene assigned.
- SN-38 [cytosol] => SN-38 [periplasm]. beta-glucuronidase reaction product export SN-38 (active metabolite of irinotecan), periplasmatic, no gene assigned.
- SN-38 [extracellular space] <=> SN-38 [periplasm]. SN-38 diffusion extracellular to periplasm, no gene assigned.
- sulfate [extracellular space] <=> sulfate [periplasm]. sulfate diffusion extracellular to periplasm, no gene assigned.
- proton [periplasm] + sulfate [periplasm] <=> proton [cytosol] + sulfate [cytosol]. sulfate transport in via proton symport, periplasmatic, no gene assigned.
- Spermidine [extracellular space] <=> Spermidine [periplasm]. Spermidine diffusion extracellular to periplasm, no gene assigned.
- ATP [cytosol] + Water [cytosol] + Spermidine [periplasm] => ADP [cytosol] + proton [cytosol] + hydrogenphosphate [cytosol] + Spermidine [cytosol]. spermidine transport via ABC system, periplasmatic (EC 3.6.3.31), no gene assigned.
- Sulfinpyrazone Glucuronide [extracellular space] <=> Sulfinpyrazone Glucuronide [periplasm]. Sulfinpyrazone Glucuronide diffusion extracellular to periplasm, no gene assigned.
- proton [periplasm] + Sulfinpyrazone Glucuronide [periplasm] => proton [cytosol] + Sulfinpyrazone Glucuronide [cytosol]. Glucuronate transport in via proton symport Sulfinpyrazone Glucuronide, periplasmatic, no gene assigned.
- Sulfinpyrazone Sulfone Glucuronide [extracellular space] <=> Sulfinpyrazone Sulfone Glucuronide [periplasm]. Sulfinpyrazone Sulfone Glucuronide diffusion extracellular to periplasm, no gene assigned.
- proton [periplasm] + Sulfinpyrazone Sulfone Glucuronide [periplasm] => proton [cytosol] + Sulfinpyrazone Sulfone Glucuronide [cytosol]. Glucuronate transport in via proton symport Sulfinpyrazone Sulfone Glucuronide, periplasmatic, no gene assigned.
- Sulfinpyrazone Sulfone [cytosol] => Sulfinpyrazone Sulfone [periplasm]. beta-glucuronidase reaction product export Sulfinpyrazone Sulfone, periplasmatic, no gene assigned.
- Sulfinpyrazone Sulfone [extracellular space] <=> Sulfinpyrazone Sulfone [periplasm]. Sulfinpyrazone Sulfone diffusion extracellular to periplasm, no gene assigned.
- Sulfinpyrazone [cytosol] => Sulfinpyrazone [periplasm]. beta-glucuronidase reaction product export Sulfinpyrazone, periplasmatic, no gene assigned.
- Sulfinpyrazone [extracellular space] <=> Sulfinpyrazone [periplasm]. Sulfinpyrazone diffusion extracellular to periplasm, no gene assigned.
- Sorivudine [extracellular space] <=> Sorivudine [periplasm]. Sorivudine diffusion extracellular to periplasm, no gene assigned.
- proton [periplasm] + Sorivudine [periplasm] => proton [cytosol] + Sorivudine [cytosol]. Sorivudine transport in via proton symport, periplasmatic, no gene assigned.
- Sitagliptin M3 (Ether Glucuronide Conjugate Of A Hydroxylated Derivative) [extracellular space] <=> Sitagliptin M3 (Ether Glucuronide Conjugate Of A Hydroxylated Derivative) [periplasm]. Sitagliptin M3 (Ether Glucuronide Conjugate Of A Hydroxylated Derivative) diffusion extracellular to periplasm, no gene assigned.
- proton [periplasm] + Sitagliptin M3 (Ether Glucuronide Conjugate Of A Hydroxylated Derivative) [periplasm] => proton [cytosol] + Sitagliptin M3 (Ether Glucuronide Conjugate Of A Hydroxylated Derivative) [cytosol]. Glucuronate transport in via proton symport Sitagliptin M3 (Ether Glucuronide Conjugate Of A Hydroxylated Derivative), periplasm... <Preview truncated at 128 characters>, no gene assigned.
- Sitagliptin M4 (N-Carbomyl Glucuronide Conjugate) [extracellular space] <=> Sitagliptin M4 (N-Carbomyl Glucuronide Conjugate) [periplasm]. Sitagliptin M4 (N-Carbomyl Glucuronide Conjugate) diffusion extracellular to periplasm, no gene assigned.
- proton [periplasm] + Sitagliptin M4 (N-Carbomyl Glucuronide Conjugate) [periplasm] => proton [cytosol] + Sitagliptin M4 (N-Carbomyl Glucuronide Conjugate) [cytosol]. Glucuronate transport in via proton symport Sitagliptin M4 (N-Carbomyl Glucuronide Conjugate), periplasmatic, no gene assigned.
- Sitagliptin [cytosol] => Sitagliptin [periplasm]. beta-glucuronidase reaction product export Sitagliptin, periplasmatic, no gene assigned.
- Sitagliptin [extracellular space] <=> Sitagliptin [periplasm]. Sitagliptin diffusion extracellular to periplasm, no gene assigned.
- Stachyose [extracellular space] <=> Stachyose [periplasm]. Stachyose diffusion extracellular to periplasm, no gene assigned.
- ATP [cytosol] + Water [cytosol] + Stachyose [periplasm] => ADP [cytosol] + proton [cytosol] + hydrogenphosphate [cytosol] + Stachyose [cytosol]. stachyose transport via ABC system (import), periplasmatic, no gene assigned.
- Succinate [extracellular space] <=> Succinate [periplasm]. Succinate diffusion extracellular to periplasm, no gene assigned.
- proton [periplasm] + Succinate [periplasm] <=> proton [cytosol] + Succinate [cytosol]. succinate transport via proton symport, periplasmatic, no gene assigned.
- S-4-Hydroxywarfarin Glucuronate [extracellular space] <=> S-4-Hydroxywarfarin Glucuronate [periplasm]. S-4-Hydroxywarfarin Glucuronate diffusion extracellular to periplasm, no gene assigned.
- S-4-Hydroxywarfarin Glucuronate [periplasm] + proton [periplasm] => S-4-Hydroxywarfarin Glucuronate [cytosol] + proton [cytosol]. Glucuronate transport in via proton symport S-4-Hydroxywarfarin Glucuronate, periplasmatic, no gene assigned.
- S-4-Hydroxywarfarin [cytosol] => S-4-Hydroxywarfarin [periplasm]. beta-glucuronidase reaction product export S-4-Hydroxywarfarin, periplasmatic, no gene assigned.
- S-4-Hydroxywarfarin [extracellular space] <=> S-4-Hydroxywarfarin [periplasm]. S-4-Hydroxywarfarin diffusion extracellular to periplasm, no gene assigned.
- S-6-Hydroxywarfarin Glucuronate [extracellular space] <=> S-6-Hydroxywarfarin Glucuronate [periplasm]. S-6-Hydroxywarfarin Glucuronate diffusion extracellular to periplasm, no gene assigned.
- S-6-Hydroxywarfarin Glucuronate [periplasm] + proton [periplasm] => S-6-Hydroxywarfarin Glucuronate [cytosol] + proton [cytosol]. Glucuronate transport in via proton symport S-6-Hydroxywarfarin Glucuronate, periplasmatic, no gene assigned.
- S-6-Hydroxywarfarin [cytosol] => S-6-Hydroxywarfarin [periplasm]. beta-glucuronidase reaction product export S-6-Hydroxywarfarin, periplasmatic, no gene assigned.
- S-6-Hydroxywarfarin [extracellular space] <=> S-6-Hydroxywarfarin [periplasm]. S-6-Hydroxywarfarin diffusion extracellular to periplasm, no gene assigned.
- N-(2-Methyl-3-Chlorophenyl)-Anthranilic Acid [extracellular space] <=> N-(2-Methyl-3-Chlorophenyl)-Anthranilic Acid [periplasm]. N-(2-Methyl-3-Chlorophenyl)-Anthranilic Acid diffusion extracellular to periplasm, no gene assigned.
- proton [periplasm] + N-(2-Methyl-3-Chlorophenyl)-Anthranilic Acid [periplasm] => proton [cytosol] + N-(2-Methyl-3-Chlorophenyl)-Anthranilic Acid [cytosol]. Glucuronate transport in via proton symport N-(2-Methyl-3-Chlorophenyl)-Anthranilic Acid, periplasmatic, no gene assigned.
- Taurine [extracellular space] <=> Taurine [periplasm]. Taurine diffusion extracellular to periplasm, no gene assigned.
- taurocholate [extracellular space] <=> taurocholate [periplasm]. Taurocholate diffusion extracellular to periplasm, no gene assigned.
- taurochenodeoxycholate [extracellular space] <=> taurochenodeoxycholate [periplasm]. taurochenodeoxycholate diffusion extracellular to periplasm, no gene assigned.
- Troglitazone Glucuronide [extracellular space] <=> Troglitazone Glucuronide [periplasm]. Troglitazone Glucuronide diffusion extracellular to periplasm, no gene assigned.
- proton [periplasm] + Troglitazone Glucuronide [periplasm] => proton [cytosol] + Troglitazone Glucuronide [cytosol]. Glucuronate transport in via proton symport Troglitazone Glucuronide, periplasmatic, no gene assigned.
- Troglitazone [cytosol] => Troglitazone [periplasm]. beta-glucuronidase reaction product export Troglitazone, periplasmatic, no gene assigned.
- Troglitazone [extracellular space] <=> Troglitazone [periplasm]. Troglitazone diffusion extracellular to periplasm, no gene assigned.
- thiomethyl-sulphoxide-conjugate-acetaminophen [cytosol] => thiomethyl-sulphoxide-conjugate-acetaminophen [periplasm]. beta-glucuronidase reaction product export thiomethyl-sulphoxide-conjugate-acetaminophen, periplasmatic, no gene assigned.
- thiomethyl-sulphoxide-conjugate-acetaminophen [extracellular space] <=> thiomethyl-sulphoxide-conjugate-acetaminophen [periplasm]. thiomethyl-sulphoxide-conjugate-acetaminophen diffusion extracellular to periplasm, no gene assigned.
- Thymidine [extracellular space] <=> Thymidine [periplasm]. Thymidine diffusion extracellular to periplasm, no gene assigned.
- proton [periplasm] + Thymidine [periplasm] <=> proton [cytosol] + Thymidine [cytosol]. Thymidine Transport in via Proton Symport Reversible, periplasmatic, no gene assigned.
- Tolfenamic Acid 1A [cytosol] => Tolfenamic Acid 1A [periplasm]. beta-glucuronidase reaction product export Tolfenamic Acid 1A, periplasmatic, no gene assigned.
- Tolfenamic Acid 1A [extracellular space] <=> Tolfenamic Acid 1A [periplasm]. Tolfenamic Acid 1A diffusion extracellular to periplasm, no gene assigned.
- Tolfenamic Acid 1B [cytosol] => Tolfenamic Acid 1B [periplasm]. beta-glucuronidase reaction product export Tolfenamic Acid 1B, periplasmatic, no gene assigned.
- Tolfenamic Acid 1B [extracellular space] <=> Tolfenamic Acid 1B [periplasm]. Tolfenamic Acid 1B diffusion extracellular to periplasm, no gene assigned.
- Tolfenamic Acid 1X [cytosol] => Tolfenamic Acid 1X [periplasm]. beta-glucuronidase reaction product export Tolfenamic Acid 1X, periplasmatic, no gene assigned.
- Tolfenamic Acid 1X [extracellular space] <=> Tolfenamic Acid 1X [periplasm]. Tolfenamic Acid 1X diffusion extracellular to periplasm, no gene assigned.
- Tolfenamic Acid 2A [cytosol] => Tolfenamic Acid 2A [periplasm]. beta-glucuronidase reaction product export Tolfenamic Acid 2A, periplasmatic, no gene assigned.
- Tolfenamic Acid 2A [extracellular space] <=> Tolfenamic Acid 2A [periplasm]. Tolfenamic Acid 2A diffusion extracellular to periplasm, no gene assigned.
- Tolfenamic Acid 2 [cytosol] => Tolfenamic Acid 2 [periplasm]. beta-glucuronidase reaction product export Tolfenamic Acid 2, periplasmatic, no gene assigned.
- Tolfenamic Acid 2 [extracellular space] <=> Tolfenamic Acid 2 [periplasm]. Tolfenamic Acid 2 diffusion extracellular to periplasm, no gene assigned.
- Tolfenamic Acid 3 [cytosol] => Tolfenamic Acid 3 [periplasm]. beta-glucuronidase reaction product export Tolfenamic Acid 3, periplasmatic, no gene assigned.
- Tolfenamic Acid 3 [extracellular space] <=> Tolfenamic Acid 3 [periplasm]. Tolfenamic Acid 3 diffusion extracellular to periplasm, no gene assigned.
- Tolfenamic Acid 4 [cytosol] => Tolfenamic Acid 4 [periplasm]. beta-glucuronidase reaction product export Tolfenamic Acid 4, periplasmatic, no gene assigned.
- Tolfenamic Acid 4 [extracellular space] <=> Tolfenamic Acid 4 [periplasm]. Tolfenamic Acid 4 diffusion extracellular to periplasm, no gene assigned.
- N-(2-Hydroxymethyl-3-Chlorophenyl)-Anthranilic Acid [extracellular space] <=> N-(2-Hydroxymethyl-3-Chlorophenyl)-Anthranilic Acid [periplasm]. N-(2-Hydroxymethyl-3-Chlorophenyl)-Anthranilic Acid  diffusion extracellular to periplasm, no gene assigned.
- proton [periplasm] + N-(2-Hydroxymethyl-3-Chlorophenyl)-Anthranilic Acid [periplasm] => proton [cytosol] + N-(2-Hydroxymethyl-3-Chlorophenyl)-Anthranilic Acid [cytosol]. Glucuronate transport in via proton symport N-(2-Hydroxymethyl-3-Chlorophenyl)-Anthranilic Acid, periplasmatic, no gene assigned.
- N-(2-Hydroxymethyl-3-Chloro-4-Hydroxyphenyl)-Anthranilic Acid [extracellular space] <=> N-(2-Hydroxymethyl-3-Chloro-4-Hydroxyphenyl)-Anthranilic Acid [periplasm]. N-(2-Hydroxymethyl-3-Chloro-4-Hydroxyphenyl)-Anthranilic Acid  diffusion extracellular to periplasm, no gene assigned.
- proton [periplasm] + N-(2-Hydroxymethyl-3-Chloro-4-Hydroxyphenyl)-Anthranilic Acid [periplasm] => proton [cytosol] + N-(2-Hydroxymethyl-3-Chloro-4-Hydroxyphenyl)-Anthranilic Acid [cytosol]. Glucuronate transport in via proton symport N-(2-Hydroxymethyl-3-Chloro-4-Hydroxyphenyl)-Anthranilic Acid, periplasmatic, no gene assigned.
- N-(2-Formyl-3-Chlorophenyl) Anthranilic Acid [extracellular space] <=> N-(2-Formyl-3-Chlorophenyl) Anthranilic Acid [periplasm]. N-(2-Formyl-3-Chlorophenyl) Anthranilic Acid  diffusion extracellular to periplasm, no gene assigned.
- proton [periplasm] + N-(2-Formyl-3-Chlorophenyl) Anthranilic Acid [periplasm] => proton [cytosol] + N-(2-Formyl-3-Chlorophenyl) Anthranilic Acid [cytosol]. Glucuronate transport in via proton symport N-(2-Formyl-3-Chlorophenyl) Anthranilic Acid, periplasmatic, no gene assigned.
- Tolfenamic Acid M4A [extracellular space] <=> Tolfenamic Acid M4A [periplasm]. Tolfenamic Acid M4A diffusion extracellular to periplasm, no gene assigned.
- proton [periplasm] + Tolfenamic Acid M4A [periplasm] => proton [cytosol] + Tolfenamic Acid M4A [cytosol]. Glucuronate transport in via proton symport Tolfenamic Acid M4A, periplasmatic, no gene assigned.
- N-(2-Methyl-3- Chloro-4-Hydroxyphenyl)-Anthranilic Acid [extracellular space] <=> N-(2-Methyl-3- Chloro-4-Hydroxyphenyl)-Anthranilic Acid [periplasm]. N-(2-Methyl-3- Chloro-4-Hydroxyphenyl)-Anthranilic Acid  diffusion extracellular to periplasm, no gene assigned.
- proton [periplasm] + N-(2-Methyl-3- Chloro-4-Hydroxyphenyl)-Anthranilic Acid [periplasm] => proton [cytosol] + N-(2-Methyl-3- Chloro-4-Hydroxyphenyl)-Anthranilic Acid [cytosol]. Glucuronate transport in via proton symport N-(2-Methyl-3- Chloro-4-Hydroxyphenyl)-Anthranilic Acid, periplasmatic, no gene assigned.
- Tolfenamic Acid M5A [extracellular space] <=> Tolfenamic Acid M5A [periplasm]. Tolfenamic Acid M5A diffusion extracellular to periplasm, no gene assigned.
- proton [periplasm] + Tolfenamic Acid M5A [periplasm] => proton [cytosol] + Tolfenamic Acid M5A [cytosol]. Glucuronate transport in via proton symport Tolfenamic Acid M5A, periplasmatic, no gene assigned.
- Tolfenamic Acid M5B [extracellular space] <=> Tolfenamic Acid M5B [periplasm]. Tolfenamic Acid M5B diffusion extracellular to periplasm, no gene assigned.
- proton [periplasm] + Tolfenamic Acid M5B [periplasm] => proton [cytosol] + Tolfenamic Acid M5B [cytosol]. Glucuronate transport in via proton symport Tolfenamic Acid M5B, periplasmatic, no gene assigned.
- N-(2-Methyl-3-Chloro-5-Hydroxyphenyl)-Anthranilic Acid [extracellular space] <=> N-(2-Methyl-3-Chloro-5-Hydroxyphenyl)-Anthranilic Acid [periplasm]. N-(2-Methyl-3-Chloro-5-Hydroxyphenyl)-Anthranilic Acid  diffusion extracellular to periplasm, no gene assigned.
- proton [periplasm] + N-(2-Methyl-3-Chloro-5-Hydroxyphenyl)-Anthranilic Acid [periplasm] => proton [cytosol] + N-(2-Methyl-3-Chloro-5-Hydroxyphenyl)-Anthranilic Acid [cytosol]. Glucuronate transport in via proton symport N-(2-Methyl-3-Chloro-5-Hydroxyphenyl)-Anthranilic Acid, periplasmatic, no gene assigned.
- N-(2-Methyl-3-Chloro-5-Hydroxyphenyl)-Anthranilic Acid [cytosol] => N-(2-Methyl-3-Chloro-5-Hydroxyphenyl)-Anthranilic Acid [periplasm]. beta-glucuronidase reaction product export N-(2-Methyl-3-Chloro-5-Hydroxyphenyl)-Anthranilic Acid, periplasmatic, no gene assigned.
- N-(2-Carboxy-3-Chlorophenyl)-Anthranilic Acid [extracellular space] <=> N-(2-Carboxy-3-Chlorophenyl)-Anthranilic Acid [periplasm]. N-(2-Carboxy-3-Chlorophenyl)-Anthranilic Acid  diffusion extracellular to periplasm, no gene assigned.
- proton [periplasm] + N-(2-Carboxy-3-Chlorophenyl)-Anthranilic Acid [periplasm] => proton [cytosol] + N-(2-Carboxy-3-Chlorophenyl)-Anthranilic Acid [cytosol]. Glucuronate transport in via proton symport N-(2-Carboxy-3-Chlorophenyl)-Anthranilic Acid, periplasmatic, no gene assigned.
- N-(2-Methyl-3-Chloro-4-Metoxyphenyl)-Anthranilic Acid [extracellular space] <=> N-(2-Methyl-3-Chloro-4-Metoxyphenyl)-Anthranilic Acid [periplasm]. N-(2-Methyl-3-Chloro-4-Metoxyphenyl)-Anthranilic Acid  diffusion extracellular to periplasm, no gene assigned.
- proton [periplasm] + N-(2-Methyl-3-Chloro-4-Metoxyphenyl)-Anthranilic Acid [periplasm] => proton [cytosol] + N-(2-Methyl-3-Chloro-4-Metoxyphenyl)-Anthranilic Acid [cytosol]. Glucuronate transport in via proton symport N-(2-Methyl-3-Chloro-4-Metoxyphenyl)-Anthranilic Acid, periplasmatic, no gene assigned.
- Tolfenamic Acid [cytosol] => Tolfenamic Acid [periplasm]. beta-glucuronidase reaction product export Tolfenamic Acid, periplasmatic, no gene assigned.
- Tolfenamic Acid [extracellular space] <=> Tolfenamic Acid [periplasm]. Tolfenamic Acid diffusion extracellular to periplasm, no gene assigned.
- Telmisartan Glucuronide [extracellular space] <=> Telmisartan Glucuronide [periplasm]. Telmisartan Glucuronide diffusion extracellular to periplasm, no gene assigned.
- proton [periplasm] + Telmisartan Glucuronide [periplasm] => proton [cytosol] + Telmisartan Glucuronide [cytosol]. Glucuronate transport in via proton symport Telmisartan Glucuronide, periplasmatic, no gene assigned.
- Telmisartan [cytosol] => Telmisartan [periplasm]. beta-glucuronidase reaction product export Telmisartan, periplasmatic, no gene assigned.
- Telmisartan [extracellular space] <=> Telmisartan [periplasm]. Telmisartan diffusion extracellular to periplasm, no gene assigned.
- thiomethyl-conjugate-acetaminophen [cytosol] => thiomethyl-conjugate-acetaminophen [periplasm]. beta-glucuronidase reaction product export thiomethyl-conjugate-acetaminophen, periplasmatic, no gene assigned.
- thiomethyl-conjugate-acetaminophen [extracellular space] <=> thiomethyl-conjugate-acetaminophen [periplasm]. thiomethyl-conjugate-acetaminophen diffusion extracellular to periplasm, no gene assigned.
- Tolcapone N-Acetyl Amino Glucuronide [extracellular space] <=> Tolcapone N-Acetyl Amino Glucuronide [periplasm]. Tolcapone N-Acetyl Amino Glucuronide diffusion extracellular to periplasm, no gene assigned.
- proton [periplasm] + Tolcapone N-Acetyl Amino Glucuronide [periplasm] => proton [cytosol] + Tolcapone N-Acetyl Amino Glucuronide [cytosol]. Glucuronate transport in via proton symport Tolcapone N-Acetyl Amino Glucuronide, periplasmatic, no gene assigned.
- Tolcapone N-Acetyl Amino Metabolite [cytosol] => Tolcapone N-Acetyl Amino Metabolite [periplasm]. beta-glucuronidase reaction product export Tolcapone N-Acetyl Amino Metabolite, periplasmatic, no gene assigned.
- Tolcapone N-Acetyl Amino Metabolite [extracellular space] <=> Tolcapone N-Acetyl Amino Metabolite [periplasm]. Tolcapone N-Acetyl Amino Metabolite diffusion extracellular to periplasm, no gene assigned.
- Tolcapone Amine Glucuronide [extracellular space] <=> Tolcapone Amine Glucuronide [periplasm]. Tolcapone Amine Glucuronide diffusion extracellular to periplasm, no gene assigned.
- proton [periplasm] + Tolcapone Amine Glucuronide [periplasm] => proton [cytosol] + Tolcapone Amine Glucuronide [cytosol]. Glucuronate transport in via proton symport Tolcapone Amine Glucuronide, periplasmatic, no gene assigned.
- Tolcapone Amine Derivative [cytosol] => Tolcapone Amine Derivative [periplasm]. beta-glucuronidase reaction product export Tolcapone Amine Derivative, periplasmatic, no gene assigned.
- Tolcapone Amine Derivative [extracellular space] <=> Tolcapone Amine Derivative [periplasm]. Tolcapone Amine Derivative diffusion extracellular to periplasm, no gene assigned.
- Tolcapone 3-Beta-D-Glucuronide [extracellular space] <=> Tolcapone 3-Beta-D-Glucuronide [periplasm]. Tolcapone 3-Beta-D-Glucuronide diffusion extracellular to periplasm, no gene assigned.
- proton [periplasm] + Tolcapone 3-Beta-D-Glucuronide [periplasm] => proton [cytosol] + Tolcapone 3-Beta-D-Glucuronide [cytosol]. Glucuronate transport in via proton symport Tolcapone 3-Beta-D-Glucuronide, periplasmatic, no gene assigned.
- Tolcapone [cytosol] => Tolcapone [periplasm]. beta-glucuronidase reaction product export Tolcapone?Ñ?è, periplasmatic, no gene assigned.
- Tolcapone [extracellular space] <=> Tolcapone [periplasm]. Tolcapone?Ñ?è diffusion extracellular to periplasm, no gene assigned.
- Tempol Hydroxylamine [cytosol] => Tempol Hydroxylamine [periplasm]. beta-glucuronidase reaction product export Tempol Hydroxylamine, periplasmatic, no gene assigned.
- Tempol Hydroxylamine [extracellular space] <=> Tempol Hydroxylamine [periplasm]. Tempol Hydroxylamine diffusion extracellular to periplasm, no gene assigned.
- Tempol 1-O-Glucuronide And 4-O-Glucoside [extracellular space] <=> Tempol 1-O-Glucuronide And 4-O-Glucoside [periplasm]. Tempol 1-O-Glucuronide And 4-O-Glucoside diffusion extracellular to periplasm, no gene assigned.
- proton [periplasm] + Tempol 1-O-Glucuronide And 4-O-Glucoside [periplasm] => proton [cytosol] + Tempol 1-O-Glucuronide And 4-O-Glucoside [cytosol]. Glucuronate transport in via proton symport Tempol 1-O-Glucuronide And 4-O-Glucoside, periplasmatic, no gene assigned.
- Tempol 4-O-Glucuronide [extracellular space] <=> Tempol 4-O-Glucuronide [periplasm]. Tempol 4-O-Glucuronide diffusion extracellular to periplasm, no gene assigned.
- proton [periplasm] + Tempol 4-O-Glucuronide [periplasm] => proton [cytosol] + Tempol 4-O-Glucuronide [cytosol]. Glucuronate transport in via proton symport Tempol 4-O-Glucuronide, periplasmatic, no gene assigned.
- Tempol 4-O-Glucoside [cytosol] => Tempol 4-O-Glucoside [periplasm]. beta-glucuronidase reaction product export Tempol 4-O-Glucoside, periplasmatic, no gene assigned.
- Tempol 4-O-Glucoside [extracellular space] <=> Tempol 4-O-Glucoside [periplasm]. Tempol 4-O-Glucoside diffusion extracellular to periplasm, no gene assigned.
- thiomethyl-sulphoxide-acetaminophen-glucuronide [extracellular space] <=> thiomethyl-sulphoxide-acetaminophen-glucuronide [periplasm]. thiomethyl-sulphoxide-acetaminophen-glucuronide diffusion extracellular to periplasm, no gene assigned.
- proton [periplasm] + thiomethyl-sulphoxide-acetaminophen-glucuronide [periplasm] => proton [cytosol] + thiomethyl-sulphoxide-acetaminophen-glucuronide [cytosol]. Glucuronate transport in via proton symport thiomethyl-sulphoxide-acetaminophen-glucuronide, periplasmatic, no gene assigned.
- uracil [extracellular space] <=> uracil [periplasm]. uracil diffusion extracellular to periplasm, no gene assigned.
- proton [periplasm] + uracil [periplasm] => proton [cytosol] + uracil [cytosol]. uracil transport in via proton symport, periplasmatic, no gene assigned.
- Urea [extracellular space] <=> Urea [periplasm]. Urea diffusion extracellular to periplasm, no gene assigned.
- Urea [periplasm] <=> Urea [cytosol]. Urea Transport via Facilitate Diffusion, periplasmatic, no gene assigned.
- Uridine [extracellular space] <=> Uridine [periplasm]. Uridine diffusion extracellular to periplasm, no gene assigned.
- proton [periplasm] + Uridine [periplasm] <=> proton [cytosol] + Uridine [cytosol]. Uridine Transport in via Proton Symport Reversible, periplasmatic, no gene assigned.
- L-valine [extracellular space] <=> L-valine [periplasm]. L-valine diffusion extracellular to periplasm, no gene assigned.
- proton [periplasm] + L-valine [periplasm] <=> proton [cytosol] + L-valine [cytosol]. L-valine reversible transport via proton symport, periplasmatic, no gene assigned.
- Xanthine [extracellular space] <=> Xanthine [periplasm]. Xanthine diffusion extracellular to periplasm, no gene assigned.
- proton [periplasm] + Xanthine [periplasm] => proton [cytosol] + Xanthine [cytosol]. xanthine transport in via proton symport, periplasmatic, no gene assigned.
- aldehydo-D-xylose [extracellular space] <=> aldehydo-D-xylose [periplasm]. aldehydo-D-xylose diffusion extracellular to periplasm, no gene assigned.
- aldehydo-D-xylose [periplasm] <=> aldehydo-D-xylose [cytosol]. D-Xylose Reversible Transport, periplasmatic, no gene assigned.